Carbohydrates and related molecules in Clostridium ventriculi 2789STDY5834858
Subsystem of EMBL GEMs Clostridium ventriculi 2789STDY5834858, a genome-scale metabolic model of Clostridium ventriculi 2789STDY5834858. It holds 8 reactions and 5 genes.
The model file names no subsystems; reactions are grouped by the subsystem or pathway that their identifiers have in BiGG, VMH, KEGG or MetaCyc, so a group may be only a fragment of its pathway.

- L-Arabinose + H+ + NADPH <=> NADP+ + L Arabinitol in the cytosol. Arabinose reductase (EC 1.1.1.2, 1.1.1.21), encoded by WP_055258083.1 or WP_055259448.1.
- H2O + Cellobiose => 2 D-Glucose in the extracellular space. Beta glucosidase  cellobiose (EC 3.2.1.21, 3.2.1.74), encoded by WP_055258567.1.
- H2O + Alpha Methyl D glucoside => D-Glucose + Methanol in the extracellular space. Beta glucosidase  methyl alpha D glucoside (EC 3.2.1.21), encoded by WP_055258567.1.
- H2O + Beta Methylglucoside => D-Glucose + Methanol in the extracellular space. Beta glucosidase (EC 3.2.1.21), encoded by WP_055258567.1.
- 2 Glyoxylate + H+ => CO2 + 2 Hydroxy 3 oxopropanoate in the cytosol. Glyoxalate carboligase (EC 4.1.1.47), no gene assigned.
- (R)-Glycerate + NAD+ <=> H+ + NADH + 2 Hydroxy 3 oxopropanoate in the cytosol. 2 hydroxy 3 oxopropionate reductase  NAD (EC 1.1.1, 1.1.1.60), no gene assigned.
- 2 H2O + Dextrin => 2 D-Glucose in the cytosol. Maltodextrin glucosidase  dextrin, encoded by WP_055257584.1.
- H2O + Salicin 6-phosphate => D-Glucose 6-phosphate + 2 Hydroxymethyl phenol in the cytosol. Salicin 6 phosphate glucohydrolase (EC 3.2.1.86), encoded by WP_055258530.1.